Reactions with no subsystem in an organism or community that the file does not name (part 9 of 15)
Subsystem of P_putida_iJP962 (ankueken/SCC), a genome-scale metabolic model of an organism or community that the file does not name. It holds 3667 reactions and 905 genes.

reaction | equation | compartment | EC | gene rule | PMID
RR01295_k1_rev: ATP:nucleoside-diphosphate phosphatransferase_k1 | Enzyme_GPR_313_complex -> dUDP + ATP + Enzyme_GPR_313 | several | - | PP0849 | -
RR01295_k1: ATP:nucleoside-diphosphate phosphatransferase_k1 | dUDP + ATP + Enzyme_GPR_313 -> Enzyme_GPR_313_complex | several | - | PP0849 | -
RR01295_k2: ATP:nucleoside-diphosphate phosphatransferase_k2 | Enzyme_GPR_313_complex -> ADP + dUTP + Enzyme_GPR_313 | several | - | PP0849 | -
RR01295_k2_rev: ATP:nucleoside-diphosphate phosphatransferase_k2 | ADP + dUTP + Enzyme_GPR_313 -> Enzyme_GPR_313_complex | several | - | PP0849 | -
RR00170_k1_rev: ATP:nucleoside-diphosphate phosphatransferase_k1 | Enzyme_GPR_313_complex -> GDP + ATP + Enzyme_GPR_313 | several | - | PP0849 | -
RR00170_k1: ATP:nucleoside-diphosphate phosphatransferase_k1 | GDP + ATP + Enzyme_GPR_313 -> Enzyme_GPR_313_complex | several | - | PP0849 | -
RR00170_k2: ATP:nucleoside-diphosphate phosphatransferase_k2 | Enzyme_GPR_313_complex -> ADP + GTP + Enzyme_GPR_313 | several | - | PP0849 | -
RR00170_k2_rev: ATP:nucleoside-diphosphate phosphatransferase_k2 | ADP + GTP + Enzyme_GPR_313 -> Enzyme_GPR_313_complex | several | - | PP0849 | -
RR01290_k1_rev: ATP:nucleoside-diphosphate phosphatransferase_k1 | Enzyme_GPR_313_complex -> dCDP + ATP + Enzyme_GPR_313 | several | - | PP0849 | -
RR01290_k1: ATP:nucleoside-diphosphate phosphatransferase_k1 | dCDP + ATP + Enzyme_GPR_313 -> Enzyme_GPR_313_complex | several | - | PP0849 | -
RR01290_k2: ATP:nucleoside-diphosphate phosphatransferase_k2 | Enzyme_GPR_313_complex -> ADP + dCTP + Enzyme_GPR_313 | several | - | PP0849 | -
RR01290_k2_rev: ATP:nucleoside-diphosphate phosphatransferase_k2 | ADP + dCTP + Enzyme_GPR_313 -> Enzyme_GPR_313_complex | several | - | PP0849 | -
RR01038_k1_rev: ATP:nucleoside-diphosphate phosphatransferase_k1 | Enzyme_GPR_313_complex -> dGDP + ATP + Enzyme_GPR_313 | several | - | PP0849 | -
RR01038_k2_rev: ATP:nucleoside-diphosphate phosphatransferase_k2 | ADP + dGTP + Enzyme_GPR_313 -> Enzyme_GPR_313_complex | several | - | PP0849 | -
RR01038_k2: ATP:nucleoside-diphosphate phosphatransferase_k2 | Enzyme_GPR_313_complex -> ADP + dGTP + Enzyme_GPR_313 | several | - | PP0849 | -
Enzyme_GPR_313_Import_Export | Enzyme_GPR_313 -> | several | - | unknown gene | -
IR01289_k1: dCTP aminohydrolase_k1 | dCTP + H2O + H+ + Enzyme_GPR_343 -> Enzyme_GPR_343_complex | several | - | PP1100 | -
IR00309_k2: CTP aminohydrolase_k2 | Enzyme_GPR_343_complex -> UTP + NH4+ + Enzyme_GPR_343 | several | - | PP1100 | -
Enzyme_GPR_343_Import_Export | Enzyme_GPR_343 -> | several | - | unknown gene | -
IR01289_k1_rev: dCTP aminohydrolase_k1 | Enzyme_GPR_343_complex -> dCTP + H2O + H+ + Enzyme_GPR_343 | several | - | PP1100 | -
IR01289_k2: dCTP aminohydrolase_k2 | Enzyme_GPR_343_complex -> dUTP + NH4+ + Enzyme_GPR_343 | several | - | PP1100 | -
IR01157_k1: dUTP nucleotidohydrolase_k1 | H2O + dUTP + Enzyme_GPR_587 -> Enzyme_GPR_587_complex | several | - | PP5286 | -
IR01157_k1_rev: dUTP nucleotidohydrolase_k1 | Enzyme_GPR_587_complex -> H2O + dUTP + Enzyme_GPR_587 | several | - | PP5286 | -
Enzyme_GPR_587_Import_Export | Enzyme_GPR_587 -> | several | - | unknown gene | -
IR01157_k2: dUTP nucleotidohydrolase_k2 | Enzyme_GPR_587_complex -> Pyrophosphate + dUMP + H+ + Enzyme_GPR_587 | several | - | PP5286 | -
RR01155_k1: ATP:dTMP phosphotransferase_k1 | dUMP + ATP + Enzyme_GPR_384 -> Enzyme_GPR_384_complex | several | - | PP1593 | -
RR01155_k1_rev: ATP:dTMP phosphotransferase_k1 | Enzyme_GPR_384_complex -> dUMP + ATP + Enzyme_GPR_384 | several | - | PP1593 | -
IR01158_k1: 5,10-Methylenetetrahydrofolate:dUMP C-methyltransferase_k1 | dUMP + 5,10-Methylenetetrahydrofolate + Enzyme_GPR_579 -> Enzyme_GPR_579_complex | several | - | PP5141 | -
IR01158_k1_rev: 5,10-Methylenetetrahydrofolate:dUMP C-methyltransferase_k1 | Enzyme_GPR_579_complex -> dUMP + 5,10-Methylenetetrahydrofolate + Enzyme_GPR_579 | several | - | PP5141 | -
Enzyme_GPR_579_Import_Export | Enzyme_GPR_579 -> | several | - | unknown gene | -
IR01158_k2: 5,10-Methylenetetrahydrofolate:dUMP C-methyltransferase_k2 | Enzyme_GPR_579_complex -> Dihydrofolate + dTMP + Enzyme_GPR_579 | several | - | PP5141 | -
RR01151_k1: ATP:dTMP phosphotransferase_k1 | dTMP + ATP + Enzyme_GPR_142 -> Enzyme_GPR_142_complex | several | - | Empty_grRule_12 | -
RR01151_k1_rev: ATP:dTMP phosphotransferase_k1 | Enzyme_GPR_142_complex -> dTMP + ATP + Enzyme_GPR_142 | several | - | Empty_grRule_12 | -
RR01151_k2_rev: ATP:dTMP phosphotransferase_k2 | ADP + dTDP + Enzyme_GPR_142 -> Enzyme_GPR_142_complex | several | - | Empty_grRule_12 | -
RR01151_k2: ATP:dTMP phosphotransferase_k2 | Enzyme_GPR_142_complex -> ADP + dTDP + Enzyme_GPR_142 | several | - | Empty_grRule_12 | -
Enzyme_GPR_142_Import_Export | Enzyme_GPR_142 -> | several | - | unknown gene | -
RR00592_k2_rev: 5,6,7,8-Tetrahydrofolate:NADP+ oxidoreductase_k2 | Dihydrofolate + NADPH + H+ + Enzyme_GPR_578 -> Enzyme_GPR_578_complex | several | - | PP5132 | -
RR00592_k1_rev: 5,6,7,8-Tetrahydrofolate:NADP+ oxidoreductase_k1 | Enzyme_GPR_578_complex -> Tetrahydrofolate + NADP+ + Enzyme_GPR_578 | several | - | PP5132 | -
RR02500_k2_rev: 10-Formyltetrahydrofolate:5'-phosphoribosyl-5-amino-4-imidazolecarboxamide formyltransferase_k2 | 1-(5'-Phosphoribosyl)-5-formamido-4-imidazolecarboxamide + Tetrahydrofolate + Enzyme_GPR_542 -> Enzyme_GPR_542_complex | several | - | PP4822 | -
RR02500_k2: 10-Formyltetrahydrofolate:5'-phosphoribosyl-5-amino-4-imidazolecarboxamide formyltransferase_k2 | Enzyme_GPR_542_complex -> 1-(5'-Phosphoribosyl)-5-formamido-4-imidazolecarboxamide + Tetrahydrofolate + Enzyme_GPR_542 | several | - | PP4822 | -
RR00592_k1: 5,6,7,8-Tetrahydrofolate:NADP+ oxidoreductase_k1 | Tetrahydrofolate + NADP+ + Enzyme_GPR_578 -> Enzyme_GPR_578_complex | several | - | PP5132 | -
RR00592_k2: 5,6,7,8-Tetrahydrofolate:NADP+ oxidoreductase_k2 | Enzyme_GPR_578_complex -> Dihydrofolate + NADPH + H+ + Enzyme_GPR_578 | several | - | PP5132 | -
Enzyme_GPR_578_Import_Export | Enzyme_GPR_578 -> | several | - | unknown gene | -
IR07961_k1: IMP 1,2-hydrolase (decyclizing) (R)_k1 | 1-(5'-Phosphoribosyl)-5-formamido-4-imidazolecarboxamide + Enzyme_GPR_542 -> Enzyme_GPR_542_complex | several | - | PP4822 | -
IR07961_k1_rev: IMP 1,2-hydrolase (decyclizing) (R)_k1 | Enzyme_GPR_542_complex -> 1-(5'-Phosphoribosyl)-5-formamido-4-imidazolecarboxamide + Enzyme_GPR_542 | several | - | PP4822 | -
Enzyme_GPR_542_Import_Export | Enzyme_GPR_542 -> | several | - | unknown gene | -
IR07961_k2: IMP 1,2-hydrolase (decyclizing) (R)_k2 | Enzyme_GPR_542_complex -> H2O + IMP + Enzyme_GPR_542 | several | - | PP4822 | -
RR01155_k2_rev: ATP:dTMP phosphotransferase_k2 | ADP + dUDP + Enzyme_GPR_384 -> Enzyme_GPR_384_complex | several | - | PP1593 | -
RR01155_k2: ATP:dTMP phosphotransferase_k2 | Enzyme_GPR_384_complex -> ADP + dUDP + Enzyme_GPR_384 | several | - | PP1593 | -
Enzyme_GPR_384_Import_Export | Enzyme_GPR_384 -> | several | - | unknown gene | -
IR05416_k2: dATP:pyruvate O2-phosphotransferase (R)_k2 | Enzyme_GPR_36_complex -> Pyruvate + dGTP + Enzyme_GPR_36 | several | - | (PP1362) or (PP4301) | -
Enzyme_GPR_390_Import_Export | Enzyme_GPR_390 -> | several | - | unknown gene | -
RR01999_k2_rev: Phosphoenolpyruvate:3-phosphoshikimate5-O-(1-carboxyvinyl)-transferase_k2 | 5-O-(1-Carboxyvinyl)-3-phosphoshikimate + Orthophosphate + Enzyme_GPR_400 -> Enzyme_GPR_400_complex | several | - | PP1770 | -
RR01999_k2: Phosphoenolpyruvate:3-phosphoshikimate5-O-(1-carboxyvinyl)-transferase_k2 | Enzyme_GPR_400_complex -> 5-O-(1-Carboxyvinyl)-3-phosphoshikimate + Orthophosphate + Enzyme_GPR_400 | several | - | PP1770 | -
IR00945_k1: 5-O-(1-Carboxyvinyl)-3-phosphoshikimate phosphate-lyase_k1 | 5-O-(1-Carboxyvinyl)-3-phosphoshikimate + Enzyme_GPR_412 -> Enzyme_GPR_412_complex | several | - | PP1830 | -
IR00945_k1_rev: 5-O-(1-Carboxyvinyl)-3-phosphoshikimate phosphate-lyase_k1 | Enzyme_GPR_412_complex -> 5-O-(1-Carboxyvinyl)-3-phosphoshikimate + Enzyme_GPR_412 | several | - | PP1830 | -
Enzyme_GPR_412_Import_Export | Enzyme_GPR_412 -> | several | - | unknown gene | -
IR00945_k2: 5-O-(1-Carboxyvinyl)-3-phosphoshikimate phosphate-lyase_k2 | Enzyme_GPR_412_complex -> Orthophosphate + Chorismate + Enzyme_GPR_412 | several | - | PP1830 | -
RR03636_k2_rev: 4-Hydroxybenzoate + Pyruvate >=< Chorismate_k2 | Chorismate + Enzyme_GPR_592 -> Enzyme_GPR_592_complex | several | - | PP5317 | -
RR03636_k2: 4-Hydroxybenzoate + Pyruvate >=< Chorismate_k2 | Enzyme_GPR_592_complex -> Chorismate + Enzyme_GPR_592 | several | - | PP5317 | -
IR00946_k1: Chorismate pyruvatemutase_k1 | Chorismate + Enzyme_GPR_399 -> Enzyme_GPR_399_complex | several | - | PP1769 | -
IR00394_k1_rev: L-Arogenate hydro-lyase (decarboxylating)_k1 | Enzyme_GPR_399_complex -> L-Arogenate + Enzyme_GPR_399 | several | - | PP1769 | -
IR00394_k1: L-Arogenate hydro-lyase (decarboxylating)_k1 | L-Arogenate + Enzyme_GPR_399 -> Enzyme_GPR_399_complex | several | - | PP1769 | -
IR00394_k2: L-Arogenate hydro-lyase (decarboxylating)_k2 | Enzyme_GPR_399_complex -> L-Phenylalanine + H2O + CO2 + Enzyme_GPR_399 | several | - | PP1769 | -
RR08685_k2_rev: PHEt2r_k2 | L-Phenylalanine + H+ + Enzyme_GPR_21 -> Enzyme_GPR_21_complex | several | - | (PP0927) or (PP4495) | -
RR08685_k2: PHEt2r_k2 | Enzyme_GPR_21_complex -> L-Phenylalanine + H+ + Enzyme_GPR_21 | several | - | (PP0927) or (PP4495) | -
IR10057_k1: Phenylalanyl-tRNA synthetase_k1 | L-Phenylalanine + tRNA(Phe) + ATP + Enzyme_GPR_454 -> Enzyme_GPR_454_complex | several | - | PP2469 and PP2470 | -
IR10057_k1_rev: Phenylalanyl-tRNA synthetase_k1 | Enzyme_GPR_454_complex -> L-Phenylalanine + tRNA(Phe) + ATP + Enzyme_GPR_454 | several | - | PP2469 and PP2470 | -
IR01001_k1: L-Phenylalanine,tetrahydrobiopterin:oxygen oxidoreductase(4-hydroxylating)_k1 | L-Phenylalanine + Oxygen + Tetrahydrobiopterin + Enzyme_GPR_516 -> Enzyme_GPR_516_complex | several | - | PP4490 | -
IR01001_k1_rev: L-Phenylalanine,tetrahydrobiopterin:oxygen oxidoreductase(4-hydroxylating)_k1 | Enzyme_GPR_516_complex -> L-Phenylalanine + Oxygen + Tetrahydrobiopterin + Enzyme_GPR_516 | several | - | PP4490 | -
Enzyme_GPR_516_Import_Export | Enzyme_GPR_516 -> | several | - | unknown gene | -
IR01001_k2: L-Phenylalanine,tetrahydrobiopterin:oxygen oxidoreductase(4-hydroxylating)_k2 | Enzyme_GPR_516_complex -> H2O + L-Tyrosine + Dihydrobiopterin + Enzyme_GPR_516 | several | - | PP4490 | -
IR10048_k1: Tyrosyl-tRNA synthetase_k1 | L-Tyrosine + tRNA(Tyr) + ATP + Enzyme_GPR_280 -> Enzyme_GPR_280_complex | several | - | PP0436 | -
IR10048_k1_rev: Tyrosyl-tRNA synthetase_k1 | Enzyme_GPR_280_complex -> L-Tyrosine + tRNA(Tyr) + ATP + Enzyme_GPR_280 | several | - | PP0436 | -
Enzyme_GPR_280_Import_Export | Enzyme_GPR_280 -> | several | - | unknown gene | -
IR10048_k2: Tyrosyl-tRNA synthetase_k2 | Enzyme_GPR_280_complex -> Pyrophosphate + AMP + L-Tyrosyl-tRNA(Tyr) + Enzyme_GPR_280 | several | - | PP0436 | -
IR00999_k1: NADH:6,7-dihydropteridine oxidoreductase_k1 | H+ + Dihydrobiopterin + NADH + Enzyme_GPR_449 -> Enzyme_GPR_449_complex | several | - | PP2432 or PP3173 | -
IR00999_k1_rev: NADH:6,7-dihydropteridine oxidoreductase_k1 | Enzyme_GPR_449_complex -> H+ + Dihydrobiopterin + NADH + Enzyme_GPR_449 | several | - | PP2432 or PP3173 | -
Enzyme_GPR_449_Import_Export | Enzyme_GPR_449 -> | several | - | unknown gene | -
IR00999_k2: NADH:6,7-dihydropteridine oxidoreductase_k2 | Enzyme_GPR_449_complex -> Tetrahydrobiopterin + NAD+ + Enzyme_GPR_449 | several | - | PP2432 or PP3173 | -
Enzyme_GPR_454_Import_Export | Enzyme_GPR_454 -> | several | - | unknown gene | -
IR10057_k2: Phenylalanyl-tRNA synthetase_k2 | Enzyme_GPR_454_complex -> Pyrophosphate + L-Phenylalanyl-tRNA(Phe) + AMP + Enzyme_GPR_454 | several | - | PP2469 and PP2470 | -
Enzyme_GPR_21_Import_Export | Enzyme_GPR_21 -> | several | - | unknown gene | -
IR00841_k1: Prephenate hydro-lyase (decarboxylating)_k1 | Prephenate + H+ + Enzyme_GPR_399 -> Enzyme_GPR_399_complex | several | - | PP1769 | -
IR00946_k1_rev: Chorismate pyruvatemutase_k1 | Enzyme_GPR_399_complex -> Chorismate + Enzyme_GPR_399 | several | - | PP1769 | -
Enzyme_GPR_399_Import_Export | Enzyme_GPR_399 -> | several | - | unknown gene | -
IR00946_k2: Chorismate pyruvatemutase_k2 | Enzyme_GPR_399_complex -> Prephenate + Enzyme_GPR_399 | several | - | PP1769 | -
IR00955_k1: Prephenate:NAD+ oxidoreductase(decarboxylating)_k1 | Prephenate + NAD+ + Enzyme_GPR_400 -> Enzyme_GPR_400_complex | several | - | PP1770 | -
IR00955_k1_rev: Prephenate:NAD+ oxidoreductase(decarboxylating)_k1 | Enzyme_GPR_400_complex -> Prephenate + NAD+ + Enzyme_GPR_400 | several | - | PP1770 | -
Enzyme_GPR_400_Import_Export | Enzyme_GPR_400 -> | several | - | unknown gene | -
IR00955_k2: Prephenate:NAD+ oxidoreductase(decarboxylating)_k2 | Enzyme_GPR_400_complex -> 3-(4-Hydroxyphenyl)pyruvate + CO2 + NADH + Enzyme_GPR_400 | several | - | PP1770 | -
IR01445_k1: 4-Hydroxyphenylpyruvate:oxygen oxidoreductase(hydroxylating,decarboxylating)_k1 | Oxygen + 3-(4-Hydroxyphenyl)pyruvate + Enzyme_GPR_71 -> Enzyme_GPR_71_complex | several | - | (PP2554) or (PP3433) | -
IR01445_k1_rev: 4-Hydroxyphenylpyruvate:oxygen oxidoreductase(hydroxylating,decarboxylating)_k1 | Enzyme_GPR_71_complex -> Oxygen + 3-(4-Hydroxyphenyl)pyruvate + Enzyme_GPR_71 | several | - | (PP2554) or (PP3433) | -
Enzyme_GPR_71_Import_Export | Enzyme_GPR_71 -> | several | - | unknown gene | -
IR01445_k2: 4-Hydroxyphenylpyruvate:oxygen oxidoreductase(hydroxylating,decarboxylating)_k2 | Enzyme_GPR_71_complex -> CO2 + Homogentisate + Enzyme_GPR_71 | several | - | (PP2554) or (PP3433) | -
IR01443_k1: Homogentisate:oxygen 1,2-oxidoreductase (decyclizing)_k1 | Oxygen + Homogentisate + Enzyme_GPR_522 -> Enzyme_GPR_522_complex | several | - | PP4621 | -
IR01443_k1_rev: Homogentisate:oxygen 1,2-oxidoreductase (decyclizing)_k1 | Enzyme_GPR_522_complex -> Oxygen + Homogentisate + Enzyme_GPR_522 | several | - | PP4621 | -
Enzyme_GPR_522_Import_Export | Enzyme_GPR_522 -> | several | - | unknown gene | -
IR01443_k2: Homogentisate:oxygen 1,2-oxidoreductase (decyclizing)_k2 | Enzyme_GPR_522_complex -> 4-Maleylacetoacetate + H+ + Enzyme_GPR_522 | several | - | PP4621 | -
IR01804_k1: 4-Maleylacetoacetate cis-trans-isomerase_k1 | 4-Maleylacetoacetate + Enzyme_GPR_520 -> Enzyme_GPR_520_complex | several | - | PP4619 | -
IR01804_k1_rev: 4-Maleylacetoacetate cis-trans-isomerase_k1 | Enzyme_GPR_520_complex -> 4-Maleylacetoacetate + Enzyme_GPR_520 | several | - | PP4619 | -
Enzyme_GPR_520_Import_Export | Enzyme_GPR_520 -> | several | - | unknown gene | -
IR01804_k2: 4-Maleylacetoacetate cis-trans-isomerase_k2 | Enzyme_GPR_520_complex -> 4-Fumarylacetoacetate + Enzyme_GPR_520 | several | - | PP4619 | -
IR05211_k1: 4-Fumarylacetoacetate fumarylhydrola (R)_k1 | H2O + 4-Fumarylacetoacetate + Enzyme_GPR_521 -> Enzyme_GPR_521_complex | several | - | PP4620 | -
IR05211_k1_rev: 4-Fumarylacetoacetate fumarylhydrola (R)_k1 | Enzyme_GPR_521_complex -> H2O + 4-Fumarylacetoacetate + Enzyme_GPR_521 | several | - | PP4620 | -
Enzyme_GPR_521_Import_Export | Enzyme_GPR_521 -> | several | - | unknown gene | -
IR05211_k2: 4-Fumarylacetoacetate fumarylhydrola (R)_k2 | Enzyme_GPR_521_complex -> Acetoacetate + Fumarate + H+ + Enzyme_GPR_521 | several | - | PP4620 | -
IR00841_k1_rev: Prephenate hydro-lyase (decarboxylating)_k1 | Enzyme_GPR_399_complex -> Prephenate + H+ + Enzyme_GPR_399 | several | - | PP1769 | -
IR00841_k2: Prephenate hydro-lyase (decarboxylating)_k2 | Enzyme_GPR_399_complex -> Phenylpyruvate + H2O + CO2 + Enzyme_GPR_399 | several | - | PP1769 | -
Enzyme_GPR_592_Import_Export | Enzyme_GPR_592 -> | several | - | unknown gene | -
Enzyme_GPR_41_Import_Export | Enzyme_GPR_41 -> | several | - | unknown gene | -
IR06237_k2: 2-Dehydro-3-deoxy-D-octonate-8-phosphateD-arabinose-5-phosphate-lyase (pyruvate-phosphorylating) (R)_k2 | Enzyme_GPR_41_complex -> Orthophosphate + 3-Deoxy-D-manno-octulosonate 8-phosphate + Enzyme_GPR_41 | several | - | (PP1611) or (PP1807) | -
IR01932_k1: 3-Deoxy-D-manno-octulosonate-8-phosphate 8-phosphohydrolase_k1 | H2O + 3-Deoxy-D-manno-octulosonate 8-phosphate + Enzyme_GPR_317 -> Enzyme_GPR_317_complex | several | - | PP0956 | -
IR01932_k1_rev: 3-Deoxy-D-manno-octulosonate-8-phosphate 8-phosphohydrolase_k1 | Enzyme_GPR_317_complex -> H2O + 3-Deoxy-D-manno-octulosonate 8-phosphate + Enzyme_GPR_317 | several | - | PP0956 | -
Enzyme_GPR_317_Import_Export | Enzyme_GPR_317 -> | several | - | unknown gene | -
IR01932_k2: 3-Deoxy-D-manno-octulosonate-8-phosphate 8-phosphohydrolase_k2 | Enzyme_GPR_317_complex -> 3-Deoxy-D-manno-octulosonate + Orthophosphate + Enzyme_GPR_317 | several | - | PP0956 | -
Enzyme_GPR_580_Import_Export | Enzyme_GPR_580 -> | several | - | unknown gene | -
Enzyme_GPR_80_Import_Export | Enzyme_GPR_80 -> | several | - | unknown gene | -
IR09306_k1_rev: Gluconate dehydrogenase (membrane)_k1 | Enzyme_GPR_80_complex -> D-Gluconic acid[e] + NADP+ + Enzyme_GPR_80 | several | - | PP3382 and PP3384 and PP3383 | -
IR09306_k2: Gluconate dehydrogenase (membrane)_k2 | Enzyme_GPR_80_complex -> 2-Dehydro-D-gluconate[e] + NADPH + H+ + Enzyme_GPR_80 | several | - | PP3382 and PP3384 and PP3383 | -
EX_EC0475_k1: EX EC0475_k1 | 2-Dehydro-D-gluconate[e] + Enzyme_GPR_226 -> Enzyme_GPR_226_complex | several | - | Empty_grRule_86 | -
EX_EC0475_k1_rev: EX EC0475_k1 | Enzyme_GPR_226_complex -> 2-Dehydro-D-gluconate[e] + Enzyme_GPR_226 | several | - | Empty_grRule_86 | -
EX_EC0475_k2_rev: EX EC0475_k2 | Enzyme_GPR_226 -> Enzyme_GPR_226_complex | several | - | Empty_grRule_86 | -
EX_EC0475_k2: EX EC0475_k2 | Enzyme_GPR_226_complex -> Enzyme_GPR_226 | several | - | Empty_grRule_86 | -
Enzyme_GPR_226_Import_Export | Enzyme_GPR_226 -> | several | - | unknown gene | -
IR00962_k1: ATP:D-Gluconate 6-phosphotransferase_k1 | D-Gluconic acid + ATP + Enzyme_GPR_474 -> Enzyme_GPR_474_complex | several | - | PP3416 | -
IR00962_k1_rev: ATP:D-Gluconate 6-phosphotransferase_k1 | Enzyme_GPR_474_complex -> D-Gluconic acid + ATP + Enzyme_GPR_474 | several | - | PP3416 | -
Enzyme_GPR_474_Import_Export | Enzyme_GPR_474 -> | several | - | unknown gene | -
IR00962_k2: ATP:D-Gluconate 6-phosphotransferase_k2 | Enzyme_GPR_474_complex -> ADP + 6-Phospho-D-gluconate + H+ + Enzyme_GPR_474 | several | - | PP3416 | -
Enzyme_GPR_81_Import_Export | Enzyme_GPR_81 -> | several | - | unknown gene | -
IR08758_k2: D-gluconate transport via proton symport, reversible_k2 | Enzyme_GPR_81_complex -> D-Gluconic acid + H+ + Enzyme_GPR_81 | several | - | (PP3417) or (PP0652) | -
Enzyme_GPR_448_Import_Export | Enzyme_GPR_448 -> | several | - | unknown gene | -
IR10078_k2: zinc transport out via antiport_k2 | Enzyme_GPR_448_complex -> Zinc[e] + H+ + Enzyme_GPR_448 | several | - | PP2410 and PP0044 and PP0045 | -
Enzyme_GPR_472_Import_Export | Enzyme_GPR_472 -> | several | - | unknown gene | -
IR09593_k2: 2-Dehydro-D-gluconate transport via proton symport_k2 | Enzyme_GPR_472_complex -> 2-Dehydro-D-gluconate + H+ + Enzyme_GPR_472 | several | - | PP3377 | -
EX_EC0302_k1: EX EC0302_k1 | Cytosine[e] + Enzyme_GPR_236 -> Enzyme_GPR_236_complex | several | - | Empty_grRule_95 | -
EX_EC0302_k1_rev: EX EC0302_k1 | Enzyme_GPR_236_complex -> Cytosine[e] + Enzyme_GPR_236 | several | - | Empty_grRule_95 | -
EX_EC0302_k2_rev: EX EC0302_k2 | Enzyme_GPR_236 -> Enzyme_GPR_236_complex | several | - | Empty_grRule_95 | -
EX_EC0302_k2: EX EC0302_k2 | Enzyme_GPR_236_complex -> Enzyme_GPR_236 | several | - | Empty_grRule_95 | -
Enzyme_GPR_236_Import_Export | Enzyme_GPR_236 -> | several | - | unknown gene | -
Enzyme_GPR_18_Import_Export | Enzyme_GPR_18 -> | several | - | unknown gene | -
IR08699_k2: cytosine transport in via proton symport_k2 | Enzyme_GPR_18_complex -> Cytosine + H+ + Enzyme_GPR_18 | several | - | PP0709 or PP3187 or PP3641 or PP3655 or PP4035 or PP4309 or PP4921 | -
IR04336_k1: Cytosine deaminase_k1 | H2O + Cytosine + H+ + Enzyme_GPR_469 -> Enzyme_GPR_469_complex | several | - | PP3189 | -
IR04336_k1_rev: Cytosine deaminase_k1 | Enzyme_GPR_469_complex -> H2O + Cytosine + H+ + Enzyme_GPR_469 | several | - | PP3189 | -
Enzyme_GPR_469_Import_Export | Enzyme_GPR_469 -> | several | - | unknown gene | -
IR04336_k2: Cytosine deaminase_k2 | Enzyme_GPR_469_complex -> Uracil + NH4+ + Enzyme_GPR_469 | several | - | PP3189 | -
Enzyme_GPR_30_Import_Export | Enzyme_GPR_30 -> | several | - | unknown gene | -
IR08712_k2: SUCCt2 2_k2 | Enzyme_GPR_30_complex -> Succinate + 2 H+ + Enzyme_GPR_30 | several | - | PP1169 and PP1168 and (PP1167 or PP2056) | -
IR10071_k1_rev: L-malate transport in via proton symport_k1 | Enzyme_GPR_30_complex -> (S)-Malate[e] + H+[e] + Enzyme_GPR_30 | several | - | PP1169 and PP1168 and (PP1167 or PP2056) | -
EX_EC0127_k1: EX EC0127_k1 | (S)-Malate[e] + Enzyme_GPR_121 -> Enzyme_GPR_121_complex | several | - | Empty_grRule_100 | -
EX_EC0127_k1_rev: EX EC0127_k1 | Enzyme_GPR_121_complex -> (S)-Malate[e] + Enzyme_GPR_121 | several | - | Empty_grRule_100 | -
EX_EC0127_k2_rev: EX EC0127_k2 | Enzyme_GPR_121 -> Enzyme_GPR_121_complex | several | - | Empty_grRule_100 | -
EX_EC0127_k2: EX EC0127_k2 | Enzyme_GPR_121_complex -> Enzyme_GPR_121 | several | - | Empty_grRule_100 | -
Enzyme_GPR_121_Import_Export | Enzyme_GPR_121 -> | several | - | unknown gene | -
IR10071_k2: L-malate transport in via proton symport_k2 | Enzyme_GPR_30_complex -> (S)-Malate + H+ + Enzyme_GPR_30 | several | - | PP1169 and PP1168 and (PP1167 or PP2056) | -
EX_EC0154_k1: EX EC0154_k1 | (S)-Lactate[e] + Enzyme_GPR_139 -> Enzyme_GPR_139_complex | several | - | Empty_grRule_117 | -
EX_EC0154_k1_rev: EX EC0154_k1 | Enzyme_GPR_139_complex -> (S)-Lactate[e] + Enzyme_GPR_139 | several | - | Empty_grRule_117 | -
EX_EC0154_k2_rev: EX EC0154_k2 | Enzyme_GPR_139 -> Enzyme_GPR_139_complex | several | - | Empty_grRule_117 | -
EX_EC0154_k2: EX EC0154_k2 | Enzyme_GPR_139_complex -> Enzyme_GPR_139 | several | - | Empty_grRule_117 | -
Enzyme_GPR_139_Import_Export | Enzyme_GPR_139 -> | several | - | unknown gene | -
Enzyme_GPR_534_Import_Export | Enzyme_GPR_534 -> | several | - | unknown gene | -
IR08776_k2: L-LACt2r_k2 | Enzyme_GPR_534_complex -> (S)-Lactate + H+ + Enzyme_GPR_534 | several | - | PP4735 | -
IR03518_k1: (S)-Lactate:ferricytochrome-c 2-oxidoreductase_k1 | 2 Ferricytochrome c + (S)-Lactate + Enzyme_GPR_535 -> Enzyme_GPR_535_complex | several | - | PP4736 | -
IR03518_k1_rev: (S)-Lactate:ferricytochrome-c 2-oxidoreductase_k1 | Enzyme_GPR_535_complex -> 2 Ferricytochrome c + (S)-Lactate + Enzyme_GPR_535 | several | - | PP4736 | -
IR10022_k1: cytochrome-c reductase (ubiquinone), 4h+ shuttle_k1 | 2 Ferricytochrome c + Ubiquinol-8 + Enzyme_GPR_357 -> Enzyme_GPR_357_complex | several | - | PP1317 and PP1318 and PP1319 | -
IR10022_k1_rev: cytochrome-c reductase (ubiquinone), 4h+ shuttle_k1 | Enzyme_GPR_357_complex -> 2 Ferricytochrome c + Ubiquinol-8 + Enzyme_GPR_357 | several | - | PP1317 and PP1318 and PP1319 | -
Enzyme_GPR_357_Import_Export | Enzyme_GPR_357 -> | several | - | unknown gene | -
IR10022_k2: cytochrome-c reductase (ubiquinone), 4h+ shuttle_k2 | Enzyme_GPR_357_complex -> 2 H+[e] + 2 Ferrocytochrome c + Ubiquinone-8 + Enzyme_GPR_357 | several | - | PP1317 and PP1318 and PP1319 | -
IR10069_k1: cytochrome-c oxidase (H+/e- = 2)_k1 | Oxygen + 4 Ferrocytochrome c + 8 H+ + Enzyme_GPR_249 -> Enzyme_GPR_249_complex | several | - | PP0103 and PP0104 and PP0105 and PP0106 and PP0107 and PP0108 and PP0109 and PP0110 | -
IR10069_k1_rev: cytochrome-c oxidase (H+/e- = 2)_k1 | Enzyme_GPR_249_complex -> Oxygen + 4 Ferrocytochrome c + 8 H+ + Enzyme_GPR_249 | several | - | PP0103 and PP0104 and PP0105 and PP0106 and PP0107 and PP0108 and PP0109 and PP0110 | -
IR10366_k1: cytochrome oxidase cbb3_k1 | Oxygen + 4 Ferrocytochrome c + 6 H+ + Enzyme_GPR_94 -> Enzyme_GPR_94_complex | several | - | (PP4250 and PP4251 and PP4252 and PP4253) or (PP4255 and PP4256 and PP4257 and PP4258) | -
IR10366_k1_rev: cytochrome oxidase cbb3_k1 | Enzyme_GPR_94_complex -> Oxygen + 4 Ferrocytochrome c + 6 H+ + Enzyme_GPR_94 | several | - | (PP4250 and PP4251 and PP4252 and PP4253) or (PP4255 and PP4256 and PP4257 and PP4258) | -
IR00013_k1: Ferrocytochrome-c:hydrogen-peroxide oxidoreductase_k1 | 2 Ferrocytochrome c + H2O2 + 2 H+ + Enzyme_GPR_461 -> Enzyme_GPR_461_complex | several | - | PP2943 | -
IR00013_k1_rev: Ferrocytochrome-c:hydrogen-peroxide oxidoreductase_k1 | Enzyme_GPR_461_complex -> 2 Ferrocytochrome c + H2O2 + 2 H+ + Enzyme_GPR_461 | several | - | PP2943 | -
Enzyme_GPR_461_Import_Export | Enzyme_GPR_461 -> | several | - | unknown gene | -
IR00013_k2: Ferrocytochrome-c:hydrogen-peroxide oxidoreductase_k2 | Enzyme_GPR_461_complex -> 2 Ferricytochrome c + 2 H2O + Enzyme_GPR_461 | several | - | PP2943 | -
Enzyme_GPR_94_Import_Export | Enzyme_GPR_94 -> | several | - | unknown gene | -
IR10366_k2: cytochrome oxidase cbb3_k2 | Enzyme_GPR_94_complex -> 2 H+[e] + 4 Ferricytochrome c + 2 H2O + Enzyme_GPR_94 | several | - | (PP4250 and PP4251 and PP4252 and PP4253) or (PP4255 and PP4256 and PP4257 and PP4258) | -
Enzyme_GPR_249_Import_Export | Enzyme_GPR_249 -> | several | - | unknown gene | -
IR10069_k2: cytochrome-c oxidase (H+/e- = 2)_k2 | Enzyme_GPR_249_complex -> 4 H+[e] + 4 Ferricytochrome c + 2 H2O + Enzyme_GPR_249 | several | - | PP0103 and PP0104 and PP0105 and PP0106 and PP0107 and PP0108 and PP0109 and PP0110 | -
Enzyme_GPR_535_Import_Export | Enzyme_GPR_535 -> | several | - | unknown gene | -
IR03518_k2: (S)-Lactate:ferricytochrome-c 2-oxidoreductase_k2 | Enzyme_GPR_535_complex -> Pyruvate + 2 Ferrocytochrome c + 2 H+ + Enzyme_GPR_535 | several | - | PP4736 | -
EX_EC0073_k1: EX EC0073_k1 | Nitrite[e] + Enzyme_GPR_207 -> Enzyme_GPR_207_complex | several | - | Empty_grRule_69 | -
EX_EC0073_k1_rev: EX EC0073_k1 | Enzyme_GPR_207_complex -> Nitrite[e] + Enzyme_GPR_207 | several | - | Empty_grRule_69 | -
EX_EC0073_k2_rev: EX EC0073_k2 | Enzyme_GPR_207 -> Enzyme_GPR_207_complex | several | - | Empty_grRule_69 | -
EX_EC0073_k2: EX EC0073_k2 | Enzyme_GPR_207_complex -> Enzyme_GPR_207 | several | - | Empty_grRule_69 | -
Enzyme_GPR_207_Import_Export | Enzyme_GPR_207 -> | several | - | unknown gene | -
Enzyme_GPR_55_Import_Export | Enzyme_GPR_55 -> | several | - | unknown gene | -
IR08796_k2: NO2t2r_k2 | Enzyme_GPR_55_complex -> Nitrite + H+ + Enzyme_GPR_55 | several | - | PP2092 | -
IR04366_k1: NTRIR2x_k1 | Nitrite + 5 H+ + 3 NADH + Enzyme_GPR_43 -> Enzyme_GPR_43_complex | several | - | PP1706 and PP1705 | -
IR04366_k1_rev: NTRIR2x_k1 | Enzyme_GPR_43_complex -> Nitrite + 5 H+ + 3 NADH + Enzyme_GPR_43 | several | - | PP1706 and PP1705 | -
Enzyme_GPR_43_Import_Export | Enzyme_GPR_43 -> | several | - | unknown gene | -
IR04366_k2: NTRIR2x_k2 | Enzyme_GPR_43_complex -> 2 H2O + NH4+ + 3 NAD+ + Enzyme_GPR_43 | several | - | PP1706 and PP1705 | -
EX_EC0375_k1: EX EC0375_k1 | Glutarate[e] + Enzyme_GPR_224 -> Enzyme_GPR_224_complex | several | - | Empty_grRule_84 | -
EX_EC0375_k1_rev: EX EC0375_k1 | Enzyme_GPR_224_complex -> Glutarate[e] + Enzyme_GPR_224 | several | - | Empty_grRule_84 | -
EX_EC0375_k2_rev: EX EC0375_k2 | Enzyme_GPR_224 -> Enzyme_GPR_224_complex | several | - | Empty_grRule_84 | -
EX_EC0375_k2: EX EC0375_k2 | Enzyme_GPR_224_complex -> Enzyme_GPR_224 | several | - | Empty_grRule_84 | -
Enzyme_GPR_224_Import_Export | Enzyme_GPR_224 -> | several | - | unknown gene | -
Enzyme_GPR_151_Import_Export | Enzyme_GPR_151 -> | several | - | unknown gene | -
IR09961_k2: glutarate transport via h+ symport_k2 | Enzyme_GPR_151_complex -> Glutarate + H+ + Enzyme_GPR_151 | several | - | Empty_grRule_18 | -
IR01348_k1: Glutarate:CoA ligase (ADP-forming)_k1 | Glutarate + ATP + CoA + Enzyme_GPR_184 -> Enzyme_GPR_184_complex | several | - | Empty_grRule_48 | -
IR01348_k1_rev: Glutarate:CoA ligase (ADP-forming)_k1 | Enzyme_GPR_184_complex -> Glutarate + ATP + CoA + Enzyme_GPR_184 | several | - | Empty_grRule_48 | -
Enzyme_GPR_184_Import_Export | Enzyme_GPR_184 -> | several | - | unknown gene | -
IR01348_k2: Glutarate:CoA ligase (ADP-forming)_k2 | Enzyme_GPR_184_complex -> ADP + Orthophosphate + Glutaryl-CoA + Enzyme_GPR_184 | several | - | Empty_grRule_48 | -
IR01420_k1: Glutaryl-CoA:(acceptor) 2,3-oxidoreductase (decarboxylating)_k1 | FAD + Glutaryl-CoA + H+ + Enzyme_GPR_253 -> Enzyme_GPR_253_complex | several | - | PP0158 | -
IR01420_k1_rev: Glutaryl-CoA:(acceptor) 2,3-oxidoreductase (decarboxylating)_k1 | Enzyme_GPR_253_complex -> FAD + Glutaryl-CoA + H+ + Enzyme_GPR_253 | several | - | PP0158 | -
Enzyme_GPR_253_Import_Export | Enzyme_GPR_253 -> | several | - | unknown gene | -
IR01420_k2: Glutaryl-CoA:(acceptor) 2,3-oxidoreductase (decarboxylating)_k2 | Enzyme_GPR_253_complex -> CO2 + Crotonoyl-CoA + FADH2 + Enzyme_GPR_253 | several | - | PP0158 | -
IR10008_k1: Tryptophanyl-tRNA synthetase_k1 | ATP + L-Tryptophan + tRNA(Trp) + Enzyme_GPR_356 -> Enzyme_GPR_356_complex | several | - | PP1311 | -
IR10008_k1_rev: Tryptophanyl-tRNA synthetase_k1 | Enzyme_GPR_356_complex -> ATP + L-Tryptophan + tRNA(Trp) + Enzyme_GPR_356 | several | - | PP1311 | -
Enzyme_GPR_356_Import_Export | Enzyme_GPR_356 -> | several | - | unknown gene | -
IR10008_k2: Tryptophanyl-tRNA synthetase_k2 | Enzyme_GPR_356_complex -> L-Tryptophanyl-tRNA(Trp) + Pyrophosphate + AMP + Enzyme_GPR_356 | several | - | PP1311 | -
IR09893_k1: 4-Aminobutyrate transport via ABC system_k1 | 4-Aminobutanoate[e] + H2O + ATP + Enzyme_GPR_4 -> Enzyme_GPR_4_complex | several | - | (PP1137 or PP1138) and (PP1139 or PP1140) and PP1141 | -
IR09893_k1_rev: 4-Aminobutyrate transport via ABC system_k1 | Enzyme_GPR_4_complex -> 4-Aminobutanoate[e] + H2O + ATP + Enzyme_GPR_4 | several | - | (PP1137 or PP1138) and (PP1139 or PP1140) and PP1141 | -
EX_EC0275_k1: EX EC0275_k1 | 4-Aminobutanoate[e] + Enzyme_GPR_232 -> Enzyme_GPR_232_complex | several | - | Empty_grRule_91 | -
EX_EC0275_k1_rev: EX EC0275_k1 | Enzyme_GPR_232_complex -> 4-Aminobutanoate[e] + Enzyme_GPR_232 | several | - | Empty_grRule_91 | -
EX_EC0275_k2_rev: EX EC0275_k2 | Enzyme_GPR_232 -> Enzyme_GPR_232_complex | several | - | Empty_grRule_91 | -
EX_EC0275_k2: EX EC0275_k2 | Enzyme_GPR_232_complex -> Enzyme_GPR_232 | several | - | Empty_grRule_91 | -
Enzyme_GPR_232_Import_Export | Enzyme_GPR_232 -> | several | - | unknown gene | -
Enzyme_GPR_4_Import_Export | Enzyme_GPR_4 -> | several | - | unknown gene | -
IR09893_k2: 4-Aminobutyrate transport via ABC system_k2 | Enzyme_GPR_4_complex -> ADP + 4-Aminobutanoate + Orthophosphate + H+ + Enzyme_GPR_4 | several | - | (PP1137 or PP1138) and (PP1139 or PP1140) and PP1141 | -
IR00411_k1: Acetaldehyde:NAD+ oxidoreductase_k1 | H2O + Acetaldehyde + NAD+ + Enzyme_GPR_585 -> Enzyme_GPR_585_complex | several | - | PP5278 or PP2589 or PP2680 or PP5258 or PP3463 or PP0545 or PP2694 or PP3357 | -
IR01097_k1_rev: 4-Aminobutyraldehyde:NAD+ oxidoreductase_k1 | Enzyme_GPR_585_complex -> H2O + 4-Aminobutanal + NADP+ + Enzyme_GPR_585 | several | - | PP5278 or PP2589 or PP2680 or PP5258 or PP3463 or PP0545 or PP2694 or PP3357 | -
IR09889_k1: 1-pyrroline dehydrogenase_k1 | 1-pyrroline + 2 H2O + NAD+ + Enzyme_GPR_585 -> Enzyme_GPR_585_complex | several | - | PP5278 or PP2589 or PP2680 or PP5258 or PP3463 or PP0545 or PP2694 or PP3357 | -
IR01097_k2: 4-Aminobutyraldehyde:NAD+ oxidoreductase_k2 | Enzyme_GPR_585_complex -> 4-Aminobutanoate + NADPH + 2 H+ + Enzyme_GPR_585 | several | - | PP5278 or PP2589 or PP2680 or PP5258 or PP3463 or PP0545 or PP2694 or PP3357 | -
Enzyme_GPR_585_Import_Export | Enzyme_GPR_585 -> | several | - | unknown gene | -
IR00411_k1_rev: Acetaldehyde:NAD+ oxidoreductase_k1 | Enzyme_GPR_585_complex -> H2O + Acetaldehyde + NAD+ + Enzyme_GPR_585 | several | - | PP5278 or PP2589 or PP2680 or PP5258 or PP3463 or PP0545 or PP2694 or PP3357 | -
IR00411_k2: Acetaldehyde:NAD+ oxidoreductase_k2 | Enzyme_GPR_585_complex -> Acetate + 2 H+ + NADH + Enzyme_GPR_585 | several | - | PP5278 or PP2589 or PP2680 or PP5258 or PP3463 or PP0545 or PP2694 or PP3357 | -
RR08664_k2_rev: ACt2r_k2 | Acetate + H+ + Enzyme_GPR_175 -> Enzyme_GPR_175_complex | several | - | Empty_grRule_4 | -
RR08664_k2: ACt2r_k2 | Enzyme_GPR_175_complex -> Acetate + H+ + Enzyme_GPR_175 | several | - | Empty_grRule_4 | -
IR03548_k1: Acetate:CoA ligase (AMP-forming)_k1 | Acetate + ATP + CoA + Enzyme_GPR_529 -> Enzyme_GPR_529_complex | several | - | PP4702 or PP4487 or PP2213 | -
IR03548_k1_rev: Acetate:CoA ligase (AMP-forming)_k1 | Enzyme_GPR_529_complex -> Acetate + ATP + CoA + Enzyme_GPR_529 | several | - | PP4702 or PP4487 or PP2213 | -
Enzyme_GPR_529_Import_Export | Enzyme_GPR_529 -> | several | - | unknown gene | -
IR03548_k2: Acetate:CoA ligase (AMP-forming)_k2 | Enzyme_GPR_529_complex -> Pyrophosphate + Acetyl-CoA + AMP + Enzyme_GPR_529 | several | - | PP4702 or PP4487 or PP2213 | -
Enzyme_GPR_175_Import_Export | Enzyme_GPR_175 -> | several | - | unknown gene | -
IR00973_k1_rev: D-Glyceraldehyde:NAD+ oxidoreductase_k1 | Enzyme_GPR_585_complex -> H2O + D-Glyceraldehyde + NAD+ + Enzyme_GPR_585 | several | - | PP5278 or PP2589 or PP2680 or PP5258 or PP3463 or PP0545 or PP2694 or PP3357 | -
IR00973_k2: D-Glyceraldehyde:NAD+ oxidoreductase_k2 | Enzyme_GPR_585_complex -> D-Glycerate + 2 H+ + NADH + Enzyme_GPR_585 | several | - | PP5278 or PP2589 or PP2680 or PP5258 or PP3463 or PP0545 or PP2694 or PP3357 | -
IR03677_k1: ATP:(R)-glycerate 3-phosphotransferase_k1 | D-Glycerate + ATP + Enzyme_GPR_467 -> Enzyme_GPR_467_complex | several | - | PP3178 | -
IR03677_k1_rev: ATP:(R)-glycerate 3-phosphotransferase_k1 | Enzyme_GPR_467_complex -> D-Glycerate + ATP + Enzyme_GPR_467 | several | - | PP3178 | -
Enzyme_GPR_467_Import_Export | Enzyme_GPR_467 -> | several | - | unknown gene | -
IR03677_k2: ATP:(R)-glycerate 3-phosphotransferase_k2 | Enzyme_GPR_467_complex -> ADP + 3-Phospho-D-glycerate + H+ + Enzyme_GPR_467 | several | - | PP3178 | -
IR09889_k1_rev: 1-pyrroline dehydrogenase_k1 | Enzyme_GPR_585_complex -> 1-pyrroline + 2 H2O + NAD+ + Enzyme_GPR_585 | several | - | PP5278 or PP2589 or PP2680 or PP5258 or PP3463 or PP0545 or PP2694 or PP3357 | -
IR09889_k2: 1-pyrroline dehydrogenase_k2 | Enzyme_GPR_585_complex -> 4-Aminobutanoate + H+ + NADH + Enzyme_GPR_585 | several | - | PP5278 or PP2589 or PP2680 or PP5258 or PP3463 or PP0545 or PP2694 or PP3357 | -
Enzyme_GPR_173_Import_Export | Enzyme_GPR_173 -> | several | - | unknown gene | -
IR10067_k2: 4-aminobutanoate cyclization reaction_k2 | Enzyme_GPR_173_complex -> 1-pyrroline + H2O + H+ + Enzyme_GPR_173 | several | - | Empty_grRule_38 | -
Enzyme_GPR_131_Import_Export | Enzyme_GPR_131 -> | several | - | unknown gene | -
IR02668_k1: Ethanol + PQQ >=< PQQH2 + Acetaldehyde_k1 | Ethanol + PQQ + Enzyme_GPR_455 -> Enzyme_GPR_455_complex | several | - | PP2674 | -
IR02668_k1_rev: Ethanol + PQQ >=< PQQH2 + Acetaldehyde_k1 | Enzyme_GPR_455_complex -> Ethanol + PQQ + Enzyme_GPR_455 | several | - | PP2674 | -
Enzyme_GPR_455_Import_Export | Enzyme_GPR_455 -> | several | - | unknown gene | -
IR02668_k2: Ethanol + PQQ >=< PQQH2 + Acetaldehyde_k2 | Enzyme_GPR_455_complex -> PQQH2 + Acetaldehyde + Enzyme_GPR_455 | several | - | PP2674 | -
IR10115_k1: PQQH2 dehydrogenase (ubiquinone-8 & 3.5 protons)_k1 | 2 PQQH2 + 2 Ubiquinone-8 + 7 H+ + Enzyme_GPR_171 -> Enzyme_GPR_171_complex | several | - | Empty_grRule_36 | -
IR10115_k1_rev: PQQH2 dehydrogenase (ubiquinone-8 & 3.5 protons)_k1 | Enzyme_GPR_171_complex -> 2 PQQH2 + 2 Ubiquinone-8 + 7 H+ + Enzyme_GPR_171 | several | - | Empty_grRule_36 | -
Enzyme_GPR_171_Import_Export | Enzyme_GPR_171 -> | several | - | unknown gene | -
IR10115_k2: PQQH2 dehydrogenase (ubiquinone-8 & 3.5 protons)_k2 | Enzyme_GPR_171_complex -> 7 H+[e] + 2 Ubiquinol-8 + 2 PQQ + Enzyme_GPR_171 | several | - | Empty_grRule_36 | -
Enzyme_GPR_208_Import_Export | Enzyme_GPR_208 -> | several | - | unknown gene | -
EX_EC0359_k1: EX EC0359_k1 | Ethanol[e] + Enzyme_GPR_138 -> Enzyme_GPR_138_complex | several | - | Empty_grRule_116 | -
EX_EC0359_k1_rev: EX EC0359_k1 | Enzyme_GPR_138_complex -> Ethanol[e] + Enzyme_GPR_138 | several | - | Empty_grRule_116 | -
EX_EC0359_k2_rev: EX EC0359_k2 | Enzyme_GPR_138 -> Enzyme_GPR_138_complex | several | - | Empty_grRule_116 | -
EX_EC0359_k2: EX EC0359_k2 | Enzyme_GPR_138_complex -> Enzyme_GPR_138 | several | - | Empty_grRule_116 | -